Carbohydrates and related molecules in Bifidobacterium gallinarum LMG 11586
Subsystem of EMBL GEMs Bifidobacterium gallinarum LMG 11586, a genome-scale metabolic model of Bifidobacterium gallinarum LMG 11586. It holds 4 reactions and 4 genes.
The model file names no subsystems; reactions are grouped by the subsystem or pathway that their identifiers have in BiGG, VMH, KEGG or MetaCyc, so a group may be only a fragment of its pathway.

reaction | equation | compartment | EC | gene rule | PMID
Arabinose reductase | L-Arabinose + H+ + NADPH <-> NADP+ + L Arabinitol | cytosol | 1.1.1.2, 1.1.1.21 | WP_033507430.1 | -
Alpha N arabinofuranosidase | 3 H2O + Alpha L Arabinan -> 3 L-Arabinose | extracellular space | - | WP_033507058.1 or WP_033507062.1 | -
Maltodextrin glucosidase  dextrin | 2 H2O + Dextrin -> 2 D-Glucose | cytosol | - | WP_033507969.1 | -
D sorbitol dehydrogenase | FAD + D-Sorbitol <-> FADH2 + L Sorbose | cytosol | 1.1.99.21 | - | -

Genes: WP_033507430.1, WP_033507058.1, WP_033507062.1, WP_033507969.1